Pathway: Base excision repair - Mycoplasmopsis synoviae ATCC 25204
KEGG pathway mso03410
Organism: Mycoplasmopsis synoviae ATCC 25204 (Prokaryotes > Bacteria > Mycoplasmatota > Mycoplasmopsis)
Derived from the reference map by orthology, which does not show that the pathway is active here.
Only part of this genome's gene assignments is listed here.
Class: Genetic Information Processing > Replication and repair

Base excision repair (BER) is the predominant DNA damage repair pathway for the processing of small base lesions, derived from oxidation and alkylation damages. BER is normally defined as DNA repair initiated by lesion-specific DNA glycosylases and completed by either of the two sub-pathways: short-patch BER where only one nucleotide is replaced and long-patch BER where 2-13 nucleotides are replaced. Each sub-pathway of BER relies on the formation of protein complexes that assemble at the site of the DNA lesion and facilitate repair in a coordinated fashion. This process of complex formation appears to provide an increase in specificity and efficiency to the BER pathway, thereby facilitating the maintenance of genome integrity by preventing the accumulation of highly toxic repair intermediates.

## Genes
- VY93_00670: endonuclease IV [K01151; EC 3.1.21.2]
- VY93_03130: hypothetical protein [K01972; EC 6.5.1.2]
- VY93_01675: uracil-DNA glycosylase [K03648; EC 3.2.2.27]
- VY93_02410: foramidopyrimidine DNA gycosylase [K10563; EC 3.2.2.23, 4.2.99.18]
